matlab (SysBioChalmers/nomenclature-toolbox): Pentose phosphate pathway
Organism: an organism or community that the file does not name
8 reactions and 11 genes.
The model file names no subsystems; reactions are grouped by the subsystem or pathway that their identifiers have in BiGG, VMH, KEGG or MetaCyc, so a group may be only a fragment of its pathway.

- deoxyribose-1-phosphate ⇌ deoxyribose-5-phosphate in the cytosol. 2-Deoxy-D-ribose 1-phosphate 1,5-phosphomutase (EC 5.4.2.7), encoded by kb|g.23407.CDS.2210.
- deoxyribose-5-phosphate ⇌ Glyceraldehyde3-phosphate + Acetaldehyde in the cytosol. 2-Deoxy-D-ribose-5-phosphate acetaldehyde-lyase (EC 4.1.2.4), encoded by kb|g.23407.CDS.962 or kb|g.23407.CDS.1693.
- Sedoheptulose7-phosphate + Glyceraldehyde3-phosphate ⇌ D-Xylulose5-phosphate + ribose-5-phosphate in the cytosol. Sedoheptulose-7-phosphate:D-glyceraldehyde-3-phosphate (EC 2.2.1.1), encoded by kb|g.23407.CDS.1734.
- ATP + ribose-5-phosphate ⇌ AMP + PRPP in the cytosol. ATP:D-ribose-5-phosphate pyrophosphotransferase (EC 2.7.6.1), encoded by kb|g.23407.CDS.442 or kb|g.23407.CDS.877 or kb|g.23407.CDS.1466.
- ribose-5-phosphate ⇌ D-Ribulose5-phosphate in the cytosol. D-Ribose-5-phosphate ketol-isomerase (EC 5.3.1.6), encoded by kb|g.23407.CDS.1996 or kb|g.23407.CDS.2066 or kb|g.23407.CDS.2121.
- D-Ribulose5-phosphate ⇌ D-Xylulose5-phosphate in the cytosol. D-Ribulose-5-phosphate 3-epimerase (EC 5.1.3.1), encoded by kb|g.23407.CDS.1349.
- Ribose 1-phosphate ⇌ ribose-5-phosphate in the cytosol. D-Ribose 1,5-phosphomutase (EC 5.4.2.2, 5.4.2.7), encoded by kb|g.23407.CDS.2210.
- D-Erythrose4-phosphate + D-fructose-6-phosphate → Sedoheptulose7-phosphate + Glyceraldehyde3-phosphate in the cytosol. Sedoheptulose-7-phosphate:D-glyceraldehyde-3-phosphate (EC 2.2.1.2), encoded by unknown gene.